A KEGG organism pathway
Organism: Helicobacter pylori SouthAfrica7 (Prokaryotes > Bacteria > Campylobacterota > Helicobacter) (part 1 of 4)
Derived from the reference map by orthology, which does not show that the pathway is active here.

## Reaction sequence 1
1. Acetyl-[acyl-carrier protein] + Malonyl-[acyl-carrier protein] <=> Acetoacetyl-[acp]. Acetyl-[acyl-carrier protein] + Malonyl-[acyl-carrier protein] <=> Acetoacetyl-[acp] + CO2 + Acyl-carrier protein (R04355, EC 2.3.1.179). Catalysed by 3-oxoacyl-[acyl-carrier-protein] synthase II: HPSA_02580.
2. Acetoacetyl-[acp] <=> (3R)-3-Hydroxybutanoyl-[acyl-carrier protein]. (3R)-3-Hydroxybutanoyl-[acyl-carrier protein] + NADP+ <=> Acetoacetyl-[acp] + NADPH + H+ (R04533, EC 1.1.1.100). Catalysed by 3-oxoacyl-[acyl-carrier protein] reductase: fabG (HPSA_02590).
3. (3R)-3-Hydroxybutanoyl-[acyl-carrier protein] <=> But-2-enoyl-[acyl-carrier protein]. (3R)-3-Hydroxybutanoyl-[acyl-carrier protein] <=> But-2-enoyl-[acyl-carrier protein] + H2O (R04428, EC 4.2.1.59). Catalysed by 3-hydroxyacyl-[acyl-carrier-protein] dehydratase: fabZ (HPSA_07505).
4. But-2-enoyl-[acyl-carrier protein] <=> Butyryl-[acp]. Butyryl-[acp] + NAD+ <=> But-2-enoyl-[acyl-carrier protein] + NADH + H+ (R04429, EC 1.3.1.9). Catalysed by enoyl-[acyl-carrier protein] reductase I: HPSA_00980. Alternatively: Butyryl-[acp] + NADP+ <=> But-2-enoyl-[acyl-carrier protein] + NADPH + H+ (R04430, EC 1.3.1.10). Catalysed by enoyl-[acyl-carrier protein] reductase I: HPSA_00980.
5. Butyryl-[acp] + Malonyl-[acyl-carrier protein] <=> 3-Oxohexanoyl-[acp]. Butyryl-[acp] + Malonyl-[acyl-carrier protein] <=> 3-Oxohexanoyl-[acp] + CO2 + Acyl-carrier protein (R04952, EC 2.3.1.179). Catalysed by 3-oxoacyl-[acyl-carrier-protein] synthase II: HPSA_02580.
6. 3-Oxohexanoyl-[acp] <=> (3R)-3-Hydroxyhexanoyl-[acyl-carrier protein]. (3R)-3-Hydroxyhexanoyl-[acyl-carrier protein] + NADP+ <=> 3-Oxohexanoyl-[acp] + NADPH + H+ (R04953, EC 1.1.1.100). Catalysed by 3-oxoacyl-[acyl-carrier protein] reductase: fabG.
7. (3R)-3-Hydroxyhexanoyl-[acyl-carrier protein] <=> trans-Hex-2-enoyl-[acp]. (3R)-3-Hydroxyhexanoyl-[acyl-carrier protein] <=> trans-Hex-2-enoyl-[acp] + H2O (R04954, EC 4.2.1.59). Catalysed by 3-hydroxyacyl-[acyl-carrier-protein] dehydratase: fabZ.
8. trans-Hex-2-enoyl-[acp] <=> Hexanoyl-[acp]. Hexanoyl-[acp] + NAD+ <=> trans-Hex-2-enoyl-[acp] + NADH + H+ (R04955, EC 1.3.1.9). Catalysed by enoyl-[acyl-carrier protein] reductase I: HPSA_00980. Alternatively: Hexanoyl-[acp] + NADP+ <=> trans-Hex-2-enoyl-[acp] + NADPH + H+ (R04956, EC 1.3.1.10). Catalysed by enoyl-[acyl-carrier protein] reductase I: HPSA_00980.
9. Hexanoyl-[acp] + Malonyl-[acyl-carrier protein] <=> 3-Oxooctanoyl-[acp]. Hexanoyl-[acp] + Malonyl-[acyl-carrier protein] <=> 3-Oxooctanoyl-[acp] + CO2 + Acyl-carrier protein (R04957, EC 2.3.1.179). Catalysed by 3-oxoacyl-[acyl-carrier-protein] synthase II: HPSA_02580.
10. 3-Oxooctanoyl-[acp] <=> (3R)-3-Hydroxyoctanoyl-[acyl-carrier protein]. (3R)-3-Hydroxyoctanoyl-[acyl-carrier protein] + NADP+ <=> 3-Oxooctanoyl-[acp] + NADPH + H+ (R04536, EC 1.1.1.100). Catalysed by 3-oxoacyl-[acyl-carrier protein] reductase: fabG.
11. (3R)-3-Hydroxyoctanoyl-[acyl-carrier protein] <=> trans-Oct-2-enoyl-[acp]. (3R)-3-Hydroxyoctanoyl-[acyl-carrier protein] <=> trans-Oct-2-enoyl-[acp] + H2O (R04537, EC 4.2.1.59). Catalysed by 3-hydroxyacyl-[acyl-carrier-protein] dehydratase: fabZ.
12. trans-Oct-2-enoyl-[acp] <=> Octanoyl-[acp]. Octanoyl-[acp] + NAD+ <=> trans-Oct-2-enoyl-[acp] + NADH + H+ (R04958, EC 1.3.1.9). Catalysed by enoyl-[acyl-carrier protein] reductase I: HPSA_00980. Alternatively: Octanoyl-[acp] + NADP+ <=> trans-Oct-2-enoyl-[acp] + NADPH + H+ (R04959, EC 1.3.1.10). Catalysed by enoyl-[acyl-carrier protein] reductase I: HPSA_00980.
13. Octanoyl-[acp] + Malonyl-[acyl-carrier protein] <=> 3-Oxodecanoyl-[acp]. Octanoyl-[acp] + Malonyl-[acyl-carrier protein] <=> 3-Oxodecanoyl-[acp] + CO2 + Acyl-carrier protein (R04960, EC 2.3.1.179). Catalysed by 3-oxoacyl-[acyl-carrier-protein] synthase II: HPSA_02580.
14. 3-Oxodecanoyl-[acp] <=> (3R)-3-Hydroxydecanoyl-[acyl-carrier protein]. (3R)-3-Hydroxydecanoyl-[acyl-carrier protein] + NADP+ <=> 3-Oxodecanoyl-[acp] + NADPH (R04534, EC 1.1.1.100). Catalysed by 3-oxoacyl-[acyl-carrier protein] reductase: fabG.
15. (3R)-3-Hydroxydecanoyl-[acyl-carrier protein] <=> trans-Dec-2-enoyl-[acp]. (3R)-3-Hydroxydecanoyl-[acyl-carrier protein] <=> trans-Dec-2-enoyl-[acp] + H2O (R04535, EC 4.2.1.59). Catalysed by 3-hydroxyacyl-[acyl-carrier-protein] dehydratase: fabZ.
16. trans-Dec-2-enoyl-[acp] <=> Decanoyl-[acp]. Decanoyl-[acp] + NAD+ <=> trans-Dec-2-enoyl-[acp] + NADH + H+ (R04961, EC 1.3.1.9). Catalysed by enoyl-[acyl-carrier protein] reductase I: HPSA_00980. Alternatively: Decanoyl-[acp] + NADP+ <=> trans-Dec-2-enoyl-[acp] + NADPH + H+ (R04962, EC 1.3.1.10). Catalysed by enoyl-[acyl-carrier protein] reductase I: HPSA_00980.
17. Decanoyl-[acp] + Malonyl-[acyl-carrier protein] <=> 3-Oxododecanoyl-[acp]. Decanoyl-[acp] + Malonyl-[acyl-carrier protein] <=> 3-Oxododecanoyl-[acp] + CO2 + Acyl-carrier protein (R04963, EC 2.3.1.179). Catalysed by 3-oxoacyl-[acyl-carrier-protein] synthase II: HPSA_02580.
18. 3-Oxododecanoyl-[acp] <=> (3R)-3-Hydroxydodecanoyl-[acyl-carrier protein]. (3R)-3-Hydroxydodecanoyl-[acyl-carrier protein] + NADP+ <=> 3-Oxododecanoyl-[acp] + NADPH + H+ (R04964, EC 1.1.1.100). Catalysed by 3-oxoacyl-[acyl-carrier protein] reductase: fabG.
19. (3R)-3-Hydroxydodecanoyl-[acyl-carrier protein] <=> trans-Dodec-2-enoyl-[acp]. (3R)-3-Hydroxydodecanoyl-[acyl-carrier protein] <=> trans-Dodec-2-enoyl-[acp] + H2O (R04965, EC 4.2.1.59). Catalysed by 3-hydroxyacyl-[acyl-carrier-protein] dehydratase: fabZ.
20. trans-Dodec-2-enoyl-[acp] <=> Dodecanoyl-[acyl-carrier protein]. Dodecanoyl-[acyl-carrier protein] + NAD+ <=> trans-Dodec-2-enoyl-[acp] + NADH + H+ (R04724, EC 1.3.1.9). Catalysed by enoyl-[acyl-carrier protein] reductase I: HPSA_00980. Alternatively: Dodecanoyl-[acyl-carrier protein] + NADP+ <=> trans-Dodec-2-enoyl-[acp] + NADPH + H+ (R04725, EC 1.3.1.10). Catalysed by enoyl-[acyl-carrier protein] reductase I: HPSA_00980.
21. Dodecanoyl-[acyl-carrier protein] + Malonyl-[acyl-carrier protein] <=> 3-Oxotetradecanoyl-[acp]. Dodecanoyl-[acyl-carrier protein] + Malonyl-[acyl-carrier protein] <=> 3-Oxotetradecanoyl-[acp] + CO2 + Acyl-carrier protein (R04726, EC 2.3.1.179). Catalysed by 3-oxoacyl-[acyl-carrier-protein] synthase II: HPSA_02580.
22. 3-Oxotetradecanoyl-[acp] <=> (3R)-3-Hydroxytetradecanoyl-[acyl-carrier protein]. (3R)-3-Hydroxytetradecanoyl-[acyl-carrier protein] + NADP+ <=> 3-Oxotetradecanoyl-[acp] + NADPH + H+ (R04566, EC 1.1.1.100). Catalysed by 3-oxoacyl-[acyl-carrier protein] reductase: fabG.
23. (3R)-3-Hydroxytetradecanoyl-[acyl-carrier protein] <=> trans-Tetradec-2-enoyl-[acp]. (3R)-3-Hydroxytetradecanoyl-[acyl-carrier protein] <=> trans-Tetradec-2-enoyl-[acp] + H2O (R04568, EC 4.2.1.59). Catalysed by 3-hydroxyacyl-[acyl-carrier-protein] dehydratase: fabZ.
24. trans-Tetradec-2-enoyl-[acp] <=> Tetradecanoyl-[acp]. Tetradecanoyl-[acp] + NAD+ <=> trans-Tetradec-2-enoyl-[acp] + NADH + H+ (R04966, EC 1.3.1.9). Catalysed by enoyl-[acyl-carrier protein] reductase I: HPSA_00980. Alternatively: Tetradecanoyl-[acp] + NADP+ <=> trans-Tetradec-2-enoyl-[acp] + NADPH + H+ (R04967, EC 1.3.1.10). Catalysed by enoyl-[acyl-carrier protein] reductase I: HPSA_00980.
25. Tetradecanoyl-[acp] + Malonyl-[acyl-carrier protein] <=> 3-Oxohexadecanoyl-[acp]. Tetradecanoyl-[acp] + Malonyl-[acyl-carrier protein] <=> 3-Oxohexadecanoyl-[acp] + CO2 + Acyl-carrier protein (R04968, EC 2.3.1.179). Catalysed by 3-oxoacyl-[acyl-carrier-protein] synthase II: HPSA_02580.
26. 3-Oxohexadecanoyl-[acp] <=> (3R)-3-Hydroxypalmitoyl-[acyl-carrier protein]. (3R)-3-Hydroxypalmitoyl-[acyl-carrier protein] + NADP+ <=> 3-Oxohexadecanoyl-[acp] + NADPH + H+ (R04543, EC 1.1.1.100). Catalysed by 3-oxoacyl-[acyl-carrier protein] reductase: fabG.
27. (3R)-3-Hydroxypalmitoyl-[acyl-carrier protein] <=> trans-Hexadec-2-enoyl-[acp]. (3R)-3-Hydroxypalmitoyl-[acyl-carrier protein] <=> trans-Hexadec-2-enoyl-[acp] + H2O (R04544, EC 4.2.1.59). Catalysed by 3-hydroxyacyl-[acyl-carrier-protein] dehydratase: fabZ.
28. trans-Hexadec-2-enoyl-[acp] <=> Hexadecanoyl-[acp]. Hexadecanoyl-[acp] + NAD+ <=> trans-Hexadec-2-enoyl-[acp] + NADH + H+ (R04969, EC 1.3.1.9). Catalysed by enoyl-[acyl-carrier protein] reductase I: HPSA_00980. Alternatively: Hexadecanoyl-[acp] + NADP+ <=> trans-Hexadec-2-enoyl-[acp] + NADPH + H+ (R04970, EC 1.3.1.10). Catalysed by enoyl-[acyl-carrier protein] reductase I: HPSA_00980.

## Reaction sequence 2
1. L-Glutamate <=> L-Glutamyl-tRNA(Glu). tRNA(Glu) + L-Glutamate + ATP <=> L-Glutamyl-tRNA(Glu) + Diphosphate + AMP (R05578, EC 6.1.1.17, 6.1.1.24). Catalysed by glutamyl-tRNA synthetase: gltX (HPSA_02285); nondiscriminating glutamyl-tRNA synthetase: HPSA_03040.
2. L-Glutamyl-tRNA(Glu) <=> (S)-4-Amino-5-oxopentanoate. L-Glutamyl-tRNA(Glu) + NADPH + H+ <=> (S)-4-Amino-5-oxopentanoate + tRNA(Glu) + NADP+ (R04109, EC 1.2.1.70). Catalysed by glutamyl-tRNA reductase: hemA (HPSA_01215).
3. (S)-4-Amino-5-oxopentanoate <=> 5-Aminolevulinate. 5-Aminolevulinate <=> (S)-4-Amino-5-oxopentanoate (R02272, EC 5.4.3.8). Catalysed by glutamate-1-semialdehyde 2,1-aminomutase: HPSA_01560.
4. 5-Aminolevulinate <=> Porphobilinogen. 2 5-Aminolevulinate <=> Porphobilinogen + 2 H2O (R00036, EC 4.2.1.24). Catalysed by porphobilinogen synthase: HPSA_00830.
5. Porphobilinogen <=> Hydroxymethylbilane. 4 Porphobilinogen + H2O <=> Hydroxymethylbilane + 4 Ammonia (R00084, EC 2.5.1.61). Catalysed by hydroxymethylbilane synthase: hemC (HPSA_01205).
6. Hydroxymethylbilane <=> Uroporphyrinogen III. Hydroxymethylbilane <=> Uroporphyrinogen III + H2O (R03165, EC 4.2.1.75). Catalysed by uroporphyrinogen-III synthase: hemD (HPSA_06010).
7. Uroporphyrinogen III <=> Coproporphyrinogen III. Uroporphyrinogen III <=> Coproporphyrinogen III + 4 CO2 (R03197, EC 4.1.1.37). Catalysed by uroporphyrinogen decarboxylase: hemE (HPSA_02845).
8. Coproporphyrinogen III <=> Protoporphyrinogen IX. Coproporphyrinogen III + 2 S-Adenosyl-L-methionine <=> Protoporphyrinogen IX + 2 CO2 + 2 L-Methionine + 2 5'-Deoxyadenosine (R06895, EC 1.3.98.3). Catalysed by oxygen-independent coproporphyrinogen III oxidase: HPSA_03155.
9. Protoporphyrinogen IX <=> Protoporphyrin. Protoporphyrinogen IX + 3 Acceptor <=> Protoporphyrin + 3 Reduced acceptor (R12605, EC 1.3.99.-). Catalysed by protoporphyrinogen IX oxidase: HPSA_07060.
10. Protoporphyrin <=> Heme. Protoporphyrin + Fe2+ <=> Heme + 2 H+ (R00310, EC 4.98.1.1). Catalysed by protoporphyrin/coproporphyrin ferrochelatase: hemH (HPSA_05225).

## Reaction sequence 3
1. ADP <=> dADP. dADP + Thioredoxin disulfide + H2O <=> Thioredoxin + ADP (R02017, EC 1.17.4.1). Catalysed by ribonucleoside-diphosphate reductase alpha chain: HPSA_03230; ribonucleoside-diphosphate reductase beta chain: nrdF (HPSA_05285).
2. dADP <=> dATP. ATP + dADP <=> ADP + dATP (R01137, EC 2.7.4.6). Catalysed by nucleoside-diphosphate kinase: ndk (HPSA_00995).
3. New starting compound: GDP <=> dGDP. dGDP + Thioredoxin disulfide + H2O <=> GDP + Thioredoxin (R02019, EC 1.17.4.1). Catalysed by ribonucleoside-diphosphate reductase alpha chain: HPSA_03230; ribonucleoside-diphosphate reductase beta chain: nrdF.
4. dGDP <=> dGTP. ATP + dGDP <=> ADP + dGTP (R01857, EC 2.7.4.6). Catalysed by nucleoside-diphosphate kinase: ndk.
5. New starting compound: CDP <=> dCDP. dCDP + Thioredoxin disulfide + H2O <=> Thioredoxin + CDP (R02024, EC 1.17.4.1). Catalysed by ribonucleoside-diphosphate reductase alpha chain: HPSA_03230; ribonucleoside-diphosphate reductase beta chain: nrdF.
6. dCDP <=> dCTP. ATP + dCDP <=> ADP + dCTP (R02326, EC 2.7.4.6). Catalysed by nucleoside-diphosphate kinase: ndk.
7. New starting compound: UDP <=> dUDP. dUDP + Thioredoxin disulfide + H2O <=> Thioredoxin + UDP (R02018, EC 1.17.4.1). Catalysed by ribonucleoside-diphosphate reductase alpha chain: HPSA_03230; ribonucleoside-diphosphate reductase beta chain: nrdF.
8. dUDP <=> dUTP. ATP + dUDP <=> ADP + dUTP (R02331, EC 2.7.4.6). Catalysed by nucleoside-diphosphate kinase: ndk.

## Reaction sequence 4
1. GTP <=> Formamidopyrimidine nucleoside triphosphate. GTP + H2O <=> Formamidopyrimidine nucleoside triphosphate (R00428, EC 3.5.4.16). Catalysed by GTP cyclohydrolase IA: folE (HPSA_04495); GTP cyclohydrolase I: HPSA_04815.
2. Formamidopyrimidine nucleoside triphosphate <=> 2,5-Diaminopyrimidine nucleoside triphosphate. Formamidopyrimidine nucleoside triphosphate + H2O <=> 2,5-Diaminopyrimidine nucleoside triphosphate + Formate (R05046, EC 3.5.4.16). Catalysed by GTP cyclohydrolase IA: folE; GTP cyclohydrolase I: HPSA_04815.
3. 2,5-Diaminopyrimidine nucleoside triphosphate <=> 2,5-Diamino-6-(5'-triphosphoryl-3',4'-trihydroxy-2'-oxopentyl)-amino-4-oxopyrimidine (R05048, EC 3.5.4.16). Catalysed by GTP cyclohydrolase IA: folE; GTP cyclohydrolase I: HPSA_04815.
4. 2,5-Diamino-6-(5'-triphosphoryl-3',4'-trihydroxy-2'-oxopentyl)-amino-4-oxopyrimidine <=> 7,8-Dihydroneopterin 3'-triphosphate. 7,8-Dihydroneopterin 3'-triphosphate + H2O <=> 2,5-Diamino-6-(5'-triphosphoryl-3',4'-trihydroxy-2'-oxopentyl)-amino-4-oxopyrimidine (R04639, EC 3.5.4.16). Catalysed by GTP cyclohydrolase IA: folE; GTP cyclohydrolase I: HPSA_04815.
5. 7,8-Dihydroneopterin 3'-triphosphate <=> 6-Carboxy-5,6,7,8-tetrahydropterin. 7,8-Dihydroneopterin 3'-triphosphate + H2O <=> 6-Carboxy-5,6,7,8-tetrahydropterin + Acetaldehyde + Triphosphate (R09959, EC 4.1.2.50). Catalysed by 6-pyruvoyltetrahydropterin/6-carboxytetrahydropterin synthase: HPSA_04515.
6. 6-Carboxy-5,6,7,8-tetrahydropterin <=> 7-Carboxy-7-carbaguanine. 6-Carboxy-5,6,7,8-tetrahydropterin <=> 7-Carboxy-7-carbaguanine + Ammonia (R10002, EC 4.3.99.3). Catalysed by 7-carboxy-7-deazaguanine synthase: HPSA_04520.
7. 7-Carboxy-7-carbaguanine <=> 7-Cyano-7-carbaguanine. 2 ATP + Ammonia + 7-Carboxy-7-carbaguanine <=> 2 AMP + 2 Diphosphate + 7-Cyano-7-carbaguanine (R09978, EC 6.3.4.20). Catalysed by 7-cyano-7-deazaguanine synthase: HPSA_03020.
8. 7-Cyano-7-carbaguanine <=> 7-Aminomethyl-7-carbaguanine. 7-Aminomethyl-7-carbaguanine + 2 NADP+ <=> 7-Cyano-7-carbaguanine + 2 NADPH + 2 H+ (R07605, EC 1.7.1.13). Catalysed by 7-cyano-7-deazaguanine reductase: HPSA_06635.

## Reaction sequence 5
1. Phosphoenolpyruvate + D-Erythrose 4-phosphate <=> 2-Dehydro-3-deoxy-D-arabino-heptonate 7-phosphate. Phosphoenolpyruvate + D-Erythrose 4-phosphate + H2O <=> 2-Dehydro-3-deoxy-D-arabino-heptonate 7-phosphate + Orthophosphate (R01826, EC 2.5.1.54). Catalysed by 3-deoxy-7-phosphoheptulonate synthase: HPSA_00675.
2. 2-Dehydro-3-deoxy-D-arabino-heptonate 7-phosphate <=> 3-Dehydroquinate. 2-Dehydro-3-deoxy-D-arabino-heptonate 7-phosphate <=> 3-Dehydroquinate + Orthophosphate (R03083, EC 4.2.3.4). Catalysed by 3-dehydroquinate synthase: aroB (HPSA_01435).
3. 3-Dehydroquinate <=> 3-Dehydroshikimate. 3-Dehydroquinate <=> 3-Dehydroshikimate + H2O (R03084, EC 4.2.1.10). Catalysed by 3-dehydroquinate dehydratase II: HPSA_02070.
4. 3-Dehydroshikimate <=> Shikimate. Shikimate + NADP+ <=> 3-Dehydroshikimate + NADPH + H+ (R02413, EC 1.1.1.25). Catalysed by shikimate dehydrogenase: aroE (HPSA_06140).
5. Shikimate <=> Shikimate 3-phosphate. ATP + Shikimate <=> ADP + Shikimate 3-phosphate (R02412, EC 2.7.1.71). Catalysed by shikimate kinase: aroK (HPSA_00795).
6. Shikimate 3-phosphate <=> 5-O-(1-Carboxyvinyl)-3-phosphoshikimate. Phosphoenolpyruvate + Shikimate 3-phosphate <=> Orthophosphate + 5-O-(1-Carboxyvinyl)-3-phosphoshikimate (R03460, EC 2.5.1.19). Catalysed by 3-phosphoshikimate 1-carboxyvinyltransferase: HPSA_05090.
7. 5-O-(1-Carboxyvinyl)-3-phosphoshikimate <=> Chorismate. 5-O-(1-Carboxyvinyl)-3-phosphoshikimate <=> Chorismate + Orthophosphate (R01714, EC 4.2.3.5). Catalysed by chorismate synthase: HPSA_03145.

## Reaction sequence 6
1. Oxaloacetate + Acetyl-CoA <=> Citrate. Citrate + CoA <=> Acetyl-CoA + H2O + Oxaloacetate (R00351, EC 2.3.3.1). Catalysed by citrate synthase: gltA (HPSA_00120).
2. Citrate <=> Isocitrate. Citrate <=> cis-Aconitate + H2O (R01325, EC 4.2.1.3). Catalysed by aconitate hydratase 2 / 2-methylisocitrate dehydratase: HPSA_03745. Then: Isocitrate <=> cis-Aconitate + H2O (R01900, EC 4.2.1.3). Catalysed by aconitate hydratase 2 / 2-methylisocitrate dehydratase: HPSA_03745. Alternatively: Citrate <=> Isocitrate (R01324, EC 4.2.1.3). Catalysed by aconitate hydratase 2 / 2-methylisocitrate dehydratase: HPSA_03745.
3. Isocitrate <=> 2-Oxoglutarate. Isocitrate + NADP+ <=> Oxalosuccinate + NADPH + H+ (R01899, EC 1.1.1.42). Catalysed by isocitrate dehydrogenase: HPSA_00125. Then: Oxalosuccinate <=> 2-Oxoglutarate + CO2 (R00268, EC 1.1.1.42). Catalysed by isocitrate dehydrogenase: HPSA_00125. Alternatively: Isocitrate + NADP+ <=> 2-Oxoglutarate + CO2 + NADPH + H+ (R00267, EC 1.1.1.42). Catalysed by isocitrate dehydrogenase: HPSA_00125.

## Reaction sequence 7
1. D-Fructose 6-phosphate <=> D-Glucosamine 6-phosphate. L-Glutamine + D-Fructose 6-phosphate <=> L-Glutamate + D-Glucosamine 6-phosphate (R00768, EC 2.6.1.16). Catalysed by glutamine---fructose-6-phosphate transaminase (isomerizing): HPSA_07315.
2. D-Glucosamine 6-phosphate <=> alpha-D-Glucosamine 1-phosphate. alpha-D-Glucosamine 1-phosphate <=> D-Glucosamine 6-phosphate (R02060, EC 5.4.2.10). Catalysed by phosphoglucosamine mutase: glmM (HPSA_00390).
3. alpha-D-Glucosamine 1-phosphate <=> N-Acetyl-alpha-D-glucosamine 1-phosphate. Acetyl-CoA + alpha-D-Glucosamine 1-phosphate <=> CoA + N-Acetyl-alpha-D-glucosamine 1-phosphate (R05332, EC 2.3.1.157). Catalysed by bifunctional UDP-N-acetylglucosamine pyrophosphorylase / glucosamine-1-phosphate N-acetyltransferase: glmU (HPSA_03245).
4. N-Acetyl-alpha-D-glucosamine 1-phosphate <=> UDP-N-acetyl-alpha-D-glucosamine. UTP + N-Acetyl-alpha-D-glucosamine 1-phosphate <=> Diphosphate + UDP-N-acetyl-alpha-D-glucosamine (R00416, EC 2.7.7.23). Catalysed by bifunctional UDP-N-acetylglucosamine pyrophosphorylase / glucosamine-1-phosphate N-acetyltransferase: glmU.
5. UDP-N-acetyl-alpha-D-glucosamine <=> UDP-N-acetyl-3-(1-carboxyvinyl)-D-glucosamine. Phosphoenolpyruvate + UDP-N-acetyl-alpha-D-glucosamine <=> UDP-N-acetyl-3-(1-carboxyvinyl)-D-glucosamine + Orthophosphate (R00660, EC 2.5.1.7). Catalysed by UDP-N-acetylglucosamine 1-carboxyvinyltransferase: HPSA_03065.
6. UDP-N-acetyl-3-(1-carboxyvinyl)-D-glucosamine <=> UDP-N-acetylmuramate. UDP-N-acetylmuramate + NAD+ <=> UDP-N-acetyl-3-(1-carboxyvinyl)-D-glucosamine + NADH + H+ (R03191, EC 1.3.1.98). Catalysed by UDP-N-acetylmuramate dehydrogenase: murB (HPSA_06670). Alternatively: UDP-N-acetylmuramate + NADP+ <=> UDP-N-acetyl-3-(1-carboxyvinyl)-D-glucosamine + NADPH + H+ (R03192, EC 1.3.1.98). Catalysed by UDP-N-acetylmuramate dehydrogenase: murB.

## Reaction sequence 8
1. Chorismate <=> Anthranilate. Chorismate + Ammonia <=> Anthranilate + Pyruvate + H2O (R00985, EC 4.1.3.27). Catalysed by anthranilate synthase component I: HPSA_06305; anthranilate synthase component II: HPSA_06300. Alternatively: Chorismate + L-Glutamine <=> Anthranilate + Pyruvate + L-Glutamate (R00986, EC 4.1.3.27). Catalysed by anthranilate synthase component I: HPSA_06305; anthranilate synthase component II: HPSA_06300.
2. Anthranilate <=> N-(5-Phospho-D-ribosyl)anthranilate. N-(5-Phospho-D-ribosyl)anthranilate + Diphosphate <=> Anthranilate + 5-Phospho-alpha-D-ribose 1-diphosphate (R01073, EC 2.4.2.18). Catalysed by anthranilate phosphoribosyltransferase: trpD (HPSA_06295).
3. N-(5-Phospho-D-ribosyl)anthranilate <=> 1-(2-Carboxyphenylamino)-1-deoxy-D-ribulose 5-phosphate (R03509, EC 5.3.1.24). Catalysed by indole-3-glycerol phosphate synthase / phosphoribosylanthranilate isomerase: HPSA_06290.
4. 1-(2-Carboxyphenylamino)-1-deoxy-D-ribulose 5-phosphate <=> Indoleglycerol phosphate. 1-(2-Carboxyphenylamino)-1-deoxy-D-ribulose 5-phosphate <=> Indoleglycerol phosphate + CO2 + H2O (R03508, EC 4.1.1.48). Catalysed by indole-3-glycerol phosphate synthase: HPSA_01400; indole-3-glycerol phosphate synthase / phosphoribosylanthranilate isomerase: HPSA_06290.
5. Indoleglycerol phosphate <=> L-Tryptophan. L-Serine + Indoleglycerol phosphate <=> L-Tryptophan + D-Glyceraldehyde 3-phosphate + H2O (R02722, EC 4.2.1.20). Catalysed by tryptophan synthase alpha chain: trpA (HPSA_06280); tryptophan synthase beta chain: HPSA_06285.

## Reaction sequence 9
1. L-Aspartate <=> 4-Phospho-L-aspartate. ATP + L-Aspartate <=> ADP + 4-Phospho-L-aspartate (R00480, EC 2.7.2.4). Catalysed by aspartate kinase: HPSA_06035.
2. 4-Phospho-L-aspartate <=> L-Aspartate 4-semialdehyde. L-Aspartate 4-semialdehyde + Orthophosphate + NADP+ <=> 4-Phospho-L-aspartate + NADPH + H+ (R02291, EC 1.2.1.11). Catalysed by aspartate-semialdehyde dehydrogenase: HPSA_05835.
3. L-Aspartate 4-semialdehyde <=> L-Homoserine. L-Homoserine + NAD+ <=> L-Aspartate 4-semialdehyde + NADH + H+ (R01773, EC 1.1.1.3). Catalysed by homoserine dehydrogenase: HPSA_03975. Alternatively: L-Homoserine + NADP+ <=> L-Aspartate 4-semialdehyde + NADPH + H+ (R01775, EC 1.1.1.3). Catalysed by homoserine dehydrogenase: HPSA_03975.
4. L-Homoserine <=> O-Phospho-L-homoserine. ATP + L-Homoserine <=> ADP + O-Phospho-L-homoserine (R01771, EC 2.7.1.39). Catalysed by homoserine kinase: HPSA_02005.
5. O-Phospho-L-homoserine <=> L-Threonine. O-Phospho-L-homoserine + H2O <=> L-Threonine + Orthophosphate (R01466, EC 4.2.3.1). Catalysed by threonine synthase: HPSA_00510.

## Reaction sequence 10
1. UDP <=> dUDP. Reaction R02018 (HPSA_03230, nrdF), as in step 7 of reaction sequence 3.
2. dUDP <=> dUTP. Reaction R02331 (ndk), as in step 8 of reaction sequence 3.
3. dUTP <=> dUMP. dUTP + H2O <=> dUMP + Diphosphate (R02100, EC 3.6.1.23). Catalysed by dUTP diphosphatase: dut (HPSA_04190).
4. dUMP <=> dTMP. 5,10-Methylenetetrahydrofolate + dUMP + NADPH + H+ <=> Tetrahydrofolate + dTMP + NADP+ (R06613, EC 2.1.1.148). Catalysed by thymidylate synthase (FAD): thyX (HPSA_07320).
5. dTMP <=> dTDP. ATP + dTMP <=> ADP + dTDP (R02094, EC 2.7.4.9). Catalysed by dTMP kinase: tmk (HPSA_07005).
6. dTDP <=> dTTP. ATP + dTDP <=> ADP + dTTP (R02093, EC 2.7.4.6). Catalysed by nucleoside-diphosphate kinase: ndk.

## Reaction sequence 11
1. UDP-N-acetyl-alpha-D-glucosamine <=> UDP-2-acetamido-2,6-dideoxy-beta-L-arabino-hexos-4-ulose. UDP-N-acetyl-alpha-D-glucosamine <=> UDP-2-acetamido-2,6-dideoxy-beta-L-arabino-hexos-4-ulose + H2O (R09697, EC 4.2.1.115). Catalysed by UDP-N-acetylglucosamine 4,6-dehydratase: HPSA_04085.
2. UDP-2-acetamido-2,6-dideoxy-beta-L-arabino-hexos-4-ulose <=> UDP-4-amino-4,6-dideoxy-N-acetyl-beta-L-altrosamine. UDP-4-amino-4,6-dideoxy-N-acetyl-beta-L-altrosamine + 2-Oxoglutarate <=> UDP-2-acetamido-2,6-dideoxy-beta-L-arabino-hexos-4-ulose + L-Glutamate (R09825, EC 2.6.1.92). Catalysed by UDP-4-amino-4,6-dideoxy-L-N-acetyl-beta-L-altrosamine transaminase: HPSA_05280.
3. UDP-4-amino-4,6-dideoxy-N-acetyl-beta-L-altrosamine <=> UDP-2,4-bis(acetamido)-2,4,6-trideoxy-beta-L-altropyranose. UDP-4-amino-4,6-dideoxy-N-acetyl-beta-L-altrosamine + Acetyl-CoA <=> UDP-2,4-bis(acetamido)-2,4,6-trideoxy-beta-L-altropyranose + CoA (R09842, EC 2.3.1.202). Catalysed by UDP-4-amino-4,6-dideoxy-N-acetyl-beta-L-altrosamine N-acetyltransferase: HPSA_01665.
4. UDP-2,4-bis(acetamido)-2,4,6-trideoxy-beta-L-altropyranose <=> 2,4-Bis(acetamido)-2,4,6-trideoxy-beta-L-altropyranose. UDP-2,4-bis(acetamido)-2,4,6-trideoxy-beta-L-altropyranose + H2O <=> 2,4-Bis(acetamido)-2,4,6-trideoxy-beta-L-altropyranose + UDP (R09834, EC 3.6.1.57). Catalysed by UDP-2,4-diacetamido-2,4,6-trideoxy-beta-L-altropyranose hydrolase: HPSA_01660.
5. 2,4-Bis(acetamido)-2,4,6-trideoxy-beta-L-altropyranose <=> Pseudaminic acid. 2,4-Bis(acetamido)-2,4,6-trideoxy-beta-L-altropyranose + Phosphoenolpyruvate + H2O <=> Pseudaminic acid + Orthophosphate (R09841, EC 2.5.1.97). Catalysed by pseudaminic acid synthase: HPSA_00905.
6. Pseudaminic acid <=> CMP-pseudaminic acid. Pseudaminic acid + CTP <=> CMP-pseudaminic acid + Diphosphate (R09843, EC 2.7.7.81). Catalysed by pseudaminic acid cytidylyltransferase: HPSA_01655.

## Reaction sequence 12
1. IMP <=> Xanthosine 5'-phosphate. IMP + NAD+ + H2O <=> Xanthosine 5'-phosphate + NADH + H+ (R01130, EC 1.1.1.205). Catalysed by IMP dehydrogenase: HPSA_04025.
2. Xanthosine 5'-phosphate <=> GMP. ATP + Xanthosine 5'-phosphate + Ammonia <=> AMP + Diphosphate + GMP (R01230, EC 6.3.5.2). Catalysed by GMP synthase (glutamine-hydrolysing): guaA (HPSA_05045). Alternatively: ATP + Xanthosine 5'-phosphate + L-Glutamine + H2O <=> AMP + Diphosphate + GMP + L-Glutamate (R01231, EC 6.3.5.2). Catalysed by GMP synthase (glutamine-hydrolysing): guaA.
3. GMP <=> GDP. ATP + GMP <=> ADP + GDP (R00332, EC 2.7.4.8). Catalysed by guanylate kinase: gmk (HPSA_01630).
4. GDP <=> GTP. ATP + GDP <=> ADP + GTP (R00330, EC 2.7.4.6). Catalysed by nucleoside-diphosphate kinase: ndk.

## Reaction sequence 13
1. UMP <=> UDP. ATP + UMP <=> ADP + UDP (R00158, EC 2.7.4.22). Catalysed by uridylate kinase: pyrH (HPSA_03735).
2. UDP <=> UTP. ATP + UDP <=> ADP + UTP (R00156, EC 2.7.4.6). Catalysed by nucleoside-diphosphate kinase: ndk.
3. UTP <=> CTP. ATP + UTP + Ammonia <=> ADP + Orthophosphate + CTP (R00571, EC 6.3.4.2). Catalysed by CTP synthase: pyrG (HPSA_01735). Alternatively: ATP + UTP + L-Glutamine + H2O <=> ADP + Orthophosphate + CTP + L-Glutamate (R00573, EC 6.3.4.2). Catalysed by CTP synthase: pyrG.
4. CTP <=> CDP. ATP + CDP <=> ADP + CTP (R00570, EC 2.7.4.6). Catalysed by nucleoside-diphosphate kinase: ndk.

## Reaction sequence 14
1. Sedoheptulose 7-phosphate <=> D-glycero-beta-D-manno-Heptose 7-phosphate (R05645, EC 5.3.1.28). Catalysed by D-sedoheptulose 7-phosphate isomerase: HPSA_04150.
2. D-glycero-beta-D-manno-Heptose 7-phosphate <=> D-glycero-beta-D-manno-Heptose 1,7-bisphosphate. ATP + D-glycero-beta-D-manno-Heptose 7-phosphate <=> ADP + D-glycero-beta-D-manno-Heptose 1,7-bisphosphate (R05646, EC 2.7.1.167). Catalysed by D-beta-D-heptose 7-phosphate kinase / D-beta-D-heptose 1-phosphate adenosyltransferase: HPSA_04155.
3. D-glycero-beta-D-manno-Heptose 1,7-bisphosphate <=> D-glycero-beta-D-manno-Heptose 1-phosphate. D-glycero-beta-D-manno-Heptose 1,7-bisphosphate + H2O <=> D-glycero-beta-D-manno-Heptose 1-phosphate + Orthophosphate (R05647, EC 3.1.3.82). Catalysed by D-glycero-D-manno-heptose 1,7-bisphosphate phosphatase: HPSA_04165.
4. D-glycero-beta-D-manno-Heptose 1-phosphate <=> ADP-D-glycero-beta-D-manno-heptose. ATP + D-glycero-beta-D-manno-Heptose 1-phosphate <=> Diphosphate + ADP-D-glycero-beta-D-manno-heptose (R05644, EC 2.7.7.70). Catalysed by D-beta-D-heptose 7-phosphate kinase / D-beta-D-heptose 1-phosphate adenosyltransferase: HPSA_04155.
5. ADP-D-glycero-beta-D-manno-heptose <=> ADP-L-glycero-beta-D-manno-heptose (R05176, EC 5.1.3.20). Catalysed by ADP-L-glycero-D-manno-heptose 6-epimerase: HPSA_04160.

## Reaction sequence 15
1. D-Fructose 6-phosphate + D-Glyceraldehyde 3-phosphate <=> D-Erythrose 4-phosphate + D-Xylulose 5-phosphate (R01067, EC 2.2.1.1). Catalysed by transketolase: HPSA_01815.
2. D-Erythrose 4-phosphate + D-Fructose 6-phosphate <=> Sedoheptulose 7-phosphate + D-Glyceraldehyde 3-phosphate. Sedoheptulose 7-phosphate + D-Glyceraldehyde 3-phosphate <=> D-Erythrose 4-phosphate + D-Fructose 6-phosphate (R08575, EC 2.2.1.2). Catalysed by transaldolase: HPSA_07115.
3. Sedoheptulose 7-phosphate + D-Glyceraldehyde 3-phosphate <=> D-Ribose 5-phosphate + D-Xylulose 5-phosphate (R01641, EC 2.2.1.1). Catalysed by transketolase: HPSA_01815.
4. D-Xylulose 5-phosphate <=> D-Ribulose 5-phosphate. D-Ribulose 5-phosphate <=> D-Xylulose 5-phosphate (R01529, EC 5.1.3.1). Catalysed by ribulose-phosphate 3-epimerase: HPSA_07425.
5. D-Ribulose 5-phosphate <=> D-Ribose 5-phosphate. D-Ribose 5-phosphate <=> D-Ribulose 5-phosphate (R01056, EC 5.3.1.6). Catalysed by ribose 5-phosphate isomerase B: HPSA_02655.

## Reaction sequence 16
1. Pantothenate <=> D-4'-Phosphopantothenate. ATP + Pantothenate <=> ADP + D-4'-Phosphopantothenate (R03018, EC 2.7.1.33). Catalysed by type III pantothenate kinase: HPSA_04175.
2. D-4'-Phosphopantothenate <=> (R)-4'-Phosphopantothenoyl-L-cysteine. CTP + D-4'-Phosphopantothenate + L-Cysteine <=> CMP + Diphosphate + (R)-4'-Phosphopantothenoyl-L-cysteine (R04231, EC 6.3.2.5). Catalysed by phosphopantothenoylcysteine decarboxylase / phosphopantothenate---cysteine ligase: HPSA_04090.
3. (R)-4'-Phosphopantothenoyl-L-cysteine <=> Pantetheine 4'-phosphate. (R)-4'-Phosphopantothenoyl-L-cysteine <=> Pantetheine 4'-phosphate + CO2 (R03269, EC 4.1.1.36). Catalysed by phosphopantothenoylcysteine decarboxylase / phosphopantothenate---cysteine ligase: HPSA_04090.
4. Pantetheine 4'-phosphate <=> Dephospho-CoA. ATP + Pantetheine 4'-phosphate <=> Diphosphate + Dephospho-CoA (R03035, EC 2.7.7.3). Catalysed by pantetheine-phosphate adenylyltransferase: coaD (HPSA_07010).
5. Dephospho-CoA <=> CoA. ATP + Dephospho-CoA <=> ADP + CoA (R00130, EC 2.7.1.24). Catalysed by dephospho-CoA kinase: coaE (HPSA_04035).

## Reaction sequence 17
1. Pimeloyl-[acyl-carrier protein] <=> 8-Amino-7-oxononanoate. Pimeloyl-[acyl-carrier protein] + L-Alanine <=> 8-Amino-7-oxononanoate + Acyl-carrier protein + CO2 (R10124, EC 2.3.1.47). Catalysed by 8-amino-7-oxononanoate synthase: HPSA_02800.
2. New starting compound: Pimeloyl-CoA <=> 8-Amino-7-oxononanoate. Pimeloyl-CoA + L-Alanine <=> 8-Amino-7-oxononanoate + CoA + CO2 (R03210, EC 2.3.1.47). Catalysed by 8-amino-7-oxononanoate synthase: HPSA_02800.
3. 8-Amino-7-oxononanoate <=> 7,8-Diaminononanoate. S-Adenosyl-L-methionine + 8-Amino-7-oxononanoate <=> S-Adenosyl-4-methylthio-2-oxobutanoate + 7,8-Diaminononanoate (R03231, EC 2.6.1.62). Catalysed by adenosylmethionine---8-amino-7-oxononanoate aminotransferase: HPSA_04900.
4. 7,8-Diaminononanoate <=> Dethiobiotin. ATP + 7,8-Diaminononanoate + CO2 <=> ADP + Orthophosphate + Dethiobiotin (R03182, EC 6.3.3.3). Catalysed by dethiobiotin synthetase: HPSA_00135.
5. Dethiobiotin <=> Biotin. Dethiobiotin + Sulfur donor + 2 S-Adenosyl-L-methionine + 2 e- + 2 H+ <=> Biotin + 2 L-Methionine + 2 5'-Deoxyadenosine (R01078, EC 2.8.1.6). Catalysed by biotin synthase: HPSA_07455.

## Reaction sequence 18
1. H. pylori KDO2-lipid A <=> 1-Dephospho-KDO2-lipid A. H. pylori KDO2-lipid A + H2O <=> 1-Dephospho-KDO2-lipid A + Orthophosphate (R12201, EC 3.1.3.-). Catalysed by lipid A 1-phosphatase: HPSA_00100.
2. 1-Dephospho-KDO2-lipid A <=> 1-PEtN-KDO2-lipid A. Phosphatidylethanolamine + 1-Dephospho-KDO2-lipid A <=> Diacylglycerol + 1-PEtN-KDO2-lipid A (R12202, EC 2.7.8.43). Catalysed by lipid A ethanolaminephosphotransferase: HPSA_00105.
3. 1-PEtN-KDO2-lipid A <=> 1-PEtN-KDO-lipid A. 1-PEtN-KDO2-lipid A + H2O <=> 1-PEtN-KDO-lipid A + 3-Deoxy-D-manno-octulosonate (R12219, EC 3.2.1.144). Catalysed by 3-deoxy-D-manno-octulosonic acid-hydrolase: HPSA_02680; 3-deoxy-D-manno-octulosonic acid-hydrolase: HPSA_02685.
4. 1-PEtN-KDO-lipid A <=> 4'-Dephosphorylated 1-PEtN-KDO-lipid A. 1-PEtN-KDO-lipid A + H2O <=> 4'-Dephosphorylated 1-PEtN-KDO-lipid A + Orthophosphate (R12203, EC 3.1.3.-). Catalysed by lipid A 4'-phosphatase: HPSA_08110.
5. 4'-Dephosphorylated 1-PEtN-KDO-lipid A <=> H. pylori KDO-lipid A. 4'-Dephosphorylated 1-PEtN-KDO-lipid A + H2O <=> H. pylori KDO-lipid A + (R)-3-(Tetradecanoyloxy)hexadecanoic acid (R12204, EC 3.1.1.-). Catalysed by lipid A 3-O-deacylase: HPSA_03290.

## Reaction sequence 19
1. GTP <=> (8S)-3',8-Cyclo-7,8-dihydroguanosine 5'-triphosphate. GTP + S-Adenosyl-L-methionine + Reduced acceptor <=> (8S)-3',8-Cyclo-7,8-dihydroguanosine 5'-triphosphate + 5'-Deoxyadenosine + L-Methionine + Acceptor (R09394, EC 4.1.99.22). Catalysed by GTP 3',8-cyclase: moaA (HPSA_03690).
2. (8S)-3',8-Cyclo-7,8-dihydroguanosine 5'-triphosphate <=> Precursor Z. (8S)-3',8-Cyclo-7,8-dihydroguanosine 5'-triphosphate + H2O <=> Precursor Z + Diphosphate (R11372, EC 4.6.1.17). Catalysed by cyclic pyranopterin monophosphate synthase: moaC (HPSA_03840).
3. Precursor Z <=> Molybdopterin. Precursor Z + 2 Thiocarboxy-[sulfur-carrier protein] <=> Molybdopterin + 2 Sulfur-carrier protein (R09395, EC 2.8.1.12). Catalysed by molybdopterin synthase catalytic subunit: HPSA_03850.

The pathway described above: Metabolic pathways - Helicobacter pylori SouthAfrica7
KEGG pathway hes01100
Class: Pathway map
